Nucleotide metabolism - Ligilactobacillus salivarius JCM1046
KEGG pathway lsj01232
Organism: Ligilactobacillus salivarius JCM1046 (Prokaryotes > Bacteria > Bacilli > Ligilactobacillus)
Projected from a reference pathway through KEGG orthologs, so not all of it need apply to this organism.
Class: Pathway map

Deoxyribonucleotide biosynthesis, ADP/GDP/CDP/UDP => dATP/dGTP/dCTP/dUTP (module M00053, complete in this genome):
1. ADP => dADP. dADP + Thioredoxin disulfide + H2O <=> Thioredoxin + ADP (R02017, EC 1.17.4.1). Catalysed by ribonucleoside-diphosphate reductase alpha chain: nrdA (LSJ_1213); ribonucleoside-diphosphate reductase beta chain: nrdB (LSJ_1214).
2. dADP <=> dATP. ATP + dADP <=> ADP + dATP (R01137, EC 2.7.4.6). Catalysed by nucleoside-diphosphate kinase: LSJ_2190c.
3. New starting compound: GDP => dGDP. dGDP + Thioredoxin disulfide + H2O <=> GDP + Thioredoxin (R02019, EC 1.17.4.1). Catalysed by ribonucleoside-diphosphate reductase alpha chain: nrdA; ribonucleoside-diphosphate reductase beta chain: nrdB.
4. dGDP <=> dGTP. ATP + dGDP <=> ADP + dGTP (R01857, EC 2.7.4.6). Catalysed by nucleoside-diphosphate kinase: LSJ_2190c.
5. New starting compound: CDP => dCDP. dCDP + Thioredoxin disulfide + H2O <=> Thioredoxin + CDP (R02024, EC 1.17.4.1). Catalysed by ribonucleoside-diphosphate reductase alpha chain: nrdA; ribonucleoside-diphosphate reductase beta chain: nrdB.
6. dCDP <=> dCTP. ATP + dCDP <=> ADP + dCTP (R02326, EC 2.7.4.6). Catalysed by nucleoside-diphosphate kinase: LSJ_2190c.
7. New starting compound: UDP <=> dUDP. dUDP + Thioredoxin disulfide + H2O <=> Thioredoxin + UDP (R02018, EC 1.17.4.1). Catalysed by ribonucleoside-diphosphate reductase alpha chain: nrdA; ribonucleoside-diphosphate reductase beta chain: nrdB.
8. dUDP <=> dUTP. ATP + dUDP <=> ADP + dUTP (R02331, EC 2.7.4.6). Catalysed by nucleoside-diphosphate kinase: LSJ_2190c.

Pyrimidine deoxyribonucleotide biosynthesis, UDP => dTTP (module M00938, complete in this genome):
1. UDP <=> dUDP. Reaction R02018 (nrdA, nrdB), as in step 7 of module M00053.
2. dUDP <=> dUTP. Reaction R02331 (LSJ_2190c), as in step 8 of module M00053.
3. dUTP => dUMP. dUTP + H2O <=> dUMP + Diphosphate (R02100, EC 3.6.1.23). Catalysed by dUTP diphosphatase: dut (LSJ_1231c).
4. dUMP => dTMP. dUMP + 5,10-Methylenetetrahydrofolate <=> Dihydrofolate + dTMP (R02101, EC 2.1.1.45). Catalysed by thymidylate synthase: thyA (LSJ_0769).
5. dTMP => dTDP. ATP + dTMP <=> ADP + dTDP (R02094, EC 2.7.4.9). Catalysed by dTMP kinase: LSJ_1204c.
6. dTDP <=> dTTP. ATP + dTDP <=> ADP + dTTP (R02093, EC 2.7.4.6). Catalysed by nucleoside-diphosphate kinase: LSJ_2190c.

Guanine ribonucleotide biosynthesis, IMP => GDP,GTP (module M00050, complete in this genome):
1. IMP => Xanthosine 5'-phosphate. IMP + NAD+ + H2O <=> Xanthosine 5'-phosphate + NADH + H+ (R01130, EC 1.1.1.205). Catalysed by IMP dehydrogenase: guaB (LSJ_1496c).
2. Xanthosine 5'-phosphate => GMP. ATP + Xanthosine 5'-phosphate + Ammonia <=> AMP + Diphosphate + GMP (R01230, EC 6.3.5.2). Catalysed by GMP synthase (glutamine-hydrolysing): guaA (LSJ_1591c). Alternatively: ATP + Xanthosine 5'-phosphate + L-Glutamine + H2O <=> AMP + Diphosphate + GMP + L-Glutamate (R01231, EC 6.3.5.2). Catalysed by GMP synthase (glutamine-hydrolysing): guaA.
3. GMP <=> GDP. ATP + GMP <=> ADP + GDP (R00332, EC 2.7.4.8). Catalysed by guanylate kinase: gmk (LSJ_0657).
4. GDP <=> GTP. ATP + GDP <=> ADP + GTP (R00330, EC 2.7.4.6). Catalysed by nucleoside-diphosphate kinase: LSJ_2190c.

Pyrimidine ribonucleotide biosynthesis, UMP => UDP/UTP,CDP/CTP (module M00052, complete in this genome):
1. UMP <=> UDP. ATP + UMP <=> ADP + UDP (R00158, EC 2.7.4.22). Catalysed by uridylate kinase: pyrH (LSJ_0608).
2. UDP <=> UTP. ATP + UDP <=> ADP + UTP (R00156, EC 2.7.4.6). Catalysed by nucleoside-diphosphate kinase: LSJ_2190c.
3. UTP => CTP. ATP + UTP + Ammonia <=> ADP + Orthophosphate + CTP (R00571, EC 6.3.4.2). Catalysed by CTP synthase: pyrG (LSJ_0326). Alternatively: ATP + UTP + L-Glutamine + H2O <=> ADP + Orthophosphate + CTP + L-Glutamate (R00573, EC 6.3.4.2). Catalysed by CTP synthase: pyrG.
4. CTP <=> CDP. ATP + CDP <=> ADP + CTP (R00570, EC 2.7.4.6). Catalysed by nucleoside-diphosphate kinase: LSJ_2190c.

Adenine ribonucleotide biosynthesis, IMP => ADP,ATP (module M00049, complete in this genome):
1. IMP => N6-(1,2-Dicarboxyethyl)-AMP. GTP + IMP + L-Aspartate <=> GDP + Orthophosphate + N6-(1,2-Dicarboxyethyl)-AMP (R01135, EC 6.3.4.4). Catalysed by adenylosuccinate synthase: purA (LSJ_1769c).
2. N6-(1,2-Dicarboxyethyl)-AMP => AMP. N6-(1,2-Dicarboxyethyl)-AMP <=> Fumarate + AMP (R01083, EC 4.3.2.2). Catalysed by adenylosuccinate lyase: purB (LSJ_0565).
3. AMP <=> ADP. ATP + AMP <=> 2 ADP (R00127, EC 2.7.4.3). Catalysed by adenylate kinase: adk (LSJ_1458c).
4. ADP <=> ATP. ATP + NDP <=> ADP + Nucleoside triphosphate (R00331, EC 2.7.4.6). Catalysed by nucleoside-diphosphate kinase: LSJ_2190c.

Further reactions:
- Adenine <=> AMP. AMP + Diphosphate <=> Adenine + 5-Phospho-alpha-D-ribose 1-diphosphate (R00190, EC 2.4.2.7). Catalysed by adenine phosphoribosyltransferase: apt (LSJ_1078c).
- Adenine => Hypoxanthine. Adenine + H2O <=> Hypoxanthine + Ammonia (R01244, EC 3.5.4.2). Catalysed by adenine deaminase: adeC (LSJ_0948c).
- Hypoxanthine => IMP. IMP + Diphosphate <=> Hypoxanthine + 5-Phospho-alpha-D-ribose 1-diphosphate (R01132, EC 2.4.2.8). Catalysed by hypoxanthine phosphoribosyltransferase: hpt (LSJ_1415c).
- GMP => IMP. IMP + Ammonia + NADP+ <=> GMP + NADPH + H+ (R01134, EC 1.7.1.7). Catalysed by GMP reductase: guaC (LSJ_1132).
- Guanine => GMP. GMP + Diphosphate <=> Guanine + 5-Phospho-alpha-D-ribose 1-diphosphate (R01229, EC 2.4.2.22, 2.4.2.8). Catalysed by hypoxanthine phosphoribosyltransferase: hpt; xanthine phosphoribosyltransferase: xpt (LSJ_1299c).
- dGMP <=> dGDP. ATP + dGMP <=> ADP + dGDP (R02090, EC 2.7.4.8). Catalysed by guanylate kinase: gmk.
- Uracil => UMP. UMP + Diphosphate <=> Uracil + 5-Phospho-alpha-D-ribose 1-diphosphate (R00966, EC 2.4.2.9). Catalysed by uracil phosphoribosyltransferase: upp (LSJ_0640); pyrimidine operon attenuation protein / uracil phosphoribosyltransferase: pyrR (LSJ_0842).
- Uridine => UMP. ATP + Uridine <=> ADP + UMP (R00964, EC 2.7.1.48). Catalysed by uridine kinase: udk (LSJ_0830).
- Uridine => UMP. GTP + Uridine <=> GDP + UMP (R00968, EC 2.7.1.48). Catalysed by uridine kinase: udk.
- Cytidine => CMP. ATP + Cytidine <=> ADP + CMP (R00513, EC 2.7.1.48). Catalysed by uridine kinase: udk.
- CMP <=> CDP. ATP + CMP <=> ADP + CDP (R00512, EC 2.7.4.25). Catalysed by CMP/dCMP kinase: cmk (LSJ_0920c).
- Cytidine => CMP. GTP + Cytidine <=> GDP + CMP (R00517, EC 2.7.1.48). Catalysed by uridine kinase: udk.
- dCMP => dUMP. dCMP + H2O <=> dUMP + Ammonia (R01663, EC 3.5.4.12). Catalysed by dCMP deaminase: comEB (LSJ_0739).
- dUMP => dUDP. ATP + dUMP <=> ADP + dUDP (R02098, EC 2.7.4.9). Catalysed by dTMP kinase: LSJ_1204c.
- Deoxyuridine => dUMP. ATP + Deoxyuridine <=> ADP + dUMP (R02099, EC 2.7.1.21). Catalysed by thymidine kinase: tdk (LSJ_0636), LSJ_3075c.
- dCMP <=> dCDP. ATP + dCMP <=> ADP + dCDP (R01665, EC 2.7.4.25). Catalysed by CMP/dCMP kinase: cmk.
- Thymidine => dTMP. ATP + Thymidine <=> ADP + dTMP (R01567, EC 2.7.1.21). Catalysed by thymidine kinase: tdk, LSJ_3075c.
- Xanthine => Xanthosine 5'-phosphate. Xanthosine 5'-phosphate + Diphosphate <=> Xanthine + 5-Phospho-alpha-D-ribose 1-diphosphate (R02142, EC 2.4.2.22, 2.4.2.8). Catalysed by hypoxanthine phosphoribosyltransferase: hpt; xanthine phosphoribosyltransferase: xpt.
- ATP => dATP. ATP + Formate <=> dATP + CO2 + H2O (R11634, EC 1.1.98.6). Catalysed by ribonucleoside-triphosphate reductase (formate): nrdD (LSJ_1325c).
- GTP => dGTP. GTP + Formate <=> dGTP + CO2 + H2O (R11633, EC 1.1.98.6). Catalysed by ribonucleoside-triphosphate reductase (formate): nrdD.
- UTP => dUTP. UTP + Formate <=> dUTP + CO2 + H2O (R11635, EC 1.1.98.6). Catalysed by ribonucleoside-triphosphate reductase (formate): nrdD.
- CTP => dCTP. CTP + Formate <=> dCTP + CO2 + H2O (R11636, EC 1.1.98.6). Catalysed by ribonucleoside-triphosphate reductase (formate): nrdD.
- XTP => Xanthosine 5'-phosphate. XTP + H2O <=> Xanthosine 5'-phosphate + Diphosphate (R02720, EC 3.6.1.66). Catalysed by XTP/dITP diphosphohydrolase: LSJ_1091c.
- dIDP <=> dITP. ATP + dIDP <=> ADP + dITP (R03530, EC 2.7.4.6). Catalysed by nucleoside-diphosphate kinase: LSJ_2190c.
- dITP => 2'-Deoxyinosine 5'-phosphate. dITP + H2O <=> 2'-Deoxyinosine 5'-phosphate + Diphosphate (R03531, EC 3.6.1.66). Catalysed by XTP/dITP diphosphohydrolase: LSJ_1091c.
- IDP <=> ITP. ATP + IDP <=> ADP + ITP (R00722, EC 2.7.4.6). Catalysed by nucleoside-diphosphate kinase: LSJ_2190c.
- dAMP <=> dADP. ATP + dAMP <=> ADP + dADP (R01547, EC 2.7.4.3). Catalysed by adenylate kinase: adk.

Modules complete in this genome:
- Adenine ribonucleotide biosynthesis, IMP => ADP,ATP (M00049)
- Guanine ribonucleotide biosynthesis, IMP => GDP,GTP (M00050)
- Pyrimidine ribonucleotide biosynthesis, UMP => UDP/UTP,CDP/CTP (M00052)
- Deoxyribonucleotide biosynthesis, ADP/GDP/CDP/UDP => dATP/dGTP/dCTP/dUTP (M00053)
- Pyrimidine deoxyribonucleotide biosynthesis, UDP => dTTP (M00938)
